# Pyrimidine metabolism - Yersinia pseudotuberculosis MD67
KEGG pathway ypu00240
Organism: Yersinia pseudotuberculosis MD67 (Prokaryotes > Bacteria > Enterobacteria > Yersinia)
Derived from the reference map by orthology, which does not show that the pathway is active here.
Class: Metabolism > Nucleotide metabolism

## De novo pyrimidine biosynthesis, glutamine (+ PRPP) => UMP (module M00051, complete in this genome)
Step 1: L-Glutamine => Carbamoyl phosphate. 2 ATP + L-Glutamine + HCO3- + H2O <=> 2 ADP + Orthophosphate + L-Glutamate + Carbamoyl phosphate (R00575, EC 6.3.5.5). Catalysed by carbamoyl-phosphate synthase large subunit: carB (BZ21_4007); carbamoyl-phosphate synthase small subunit: carA (BZ21_4006).
Step 2: Carbamoyl phosphate => N-Carbamoyl-L-aspartate. Carbamoyl phosphate + L-Aspartate <=> Orthophosphate + N-Carbamoyl-L-aspartate (R01397, EC 2.1.3.2). Catalysed by aspartate carbamoyltransferase catalytic subunit: pyrB (BZ21_2857); aspartate carbamoyltransferase regulatory subunit: pyrI (BZ21_2858).
Step 3: N-Carbamoyl-L-aspartate <=> (S)-Dihydroorotate. (S)-Dihydroorotate + H2O <=> N-Carbamoyl-L-aspartate (R01993, EC 3.5.2.3). Catalysed by dihydroorotase: pyrC (BZ21_1776).
Step 4: (S)-Dihydroorotate <=> Orotate. (S)-Dihydroorotate + Quinone <=> Orotate + Hydroquinone (R01868, EC 1.3.5.2). Catalysed by dihydroorotate dehydrogenase: pyrD (BZ21_717).
Step 5: Orotate + 5-Phospho-alpha-D-ribose 1-diphosphate <=> Orotidine 5'-phosphate. Orotidine 5'-phosphate + Diphosphate <=> Orotate + 5-Phospho-alpha-D-ribose 1-diphosphate (R01870, EC 2.4.2.10). Catalysed by orotate phosphoribosyltransferase: pyrE (BZ21_3385).
Step 6: Orotidine 5'-phosphate => UMP. Orotidine 5'-phosphate <=> UMP + CO2 (R00965, EC 4.1.1.23). Catalysed by orotidine-5'-phosphate decarboxylase: pyrF (BZ21_1429).

## Pyrimidine deoxyribonucleotide biosynthesis, UDP => dTTP (module M00938, complete in this genome)
Step 1: UDP => dUDP. dUDP + Thioredoxin disulfide + H2O <=> Thioredoxin + UDP (R02018, EC 1.17.4.1). Catalysed by ribonucleoside-diphosphate reductase alpha chain: BZ21_2263, BZ21_522; ribonucleoside-diphosphate reductase beta chain: BZ21_2264, nrdB (BZ21_521).
Step 2: dUDP <=> dUTP. ATP + dUDP <=> ADP + dUTP (R02331, EC 2.7.4.6). Catalysed by nucleoside-diphosphate kinase: ndk (BZ21_2149).
Step 3: dUTP => dUMP. dUTP + H2O <=> dUMP + Diphosphate (R02100, EC 3.6.1.23). Catalysed by dUTP diphosphatase: dut (BZ21_3387).
Step 4: dUMP => dTMP. dUMP + 5,10-Methylenetetrahydrofolate <=> Dihydrofolate + dTMP (R02101, EC 2.1.1.45). Catalysed by thymidylate synthase: thyA (BZ21_2351).
Step 5: dTMP => dTDP. ATP + dTMP <=> ADP + dTDP (R02094, EC 2.7.4.9). Catalysed by dTMP kinase: tmk (BZ21_1760).
Step 6: dTDP <=> dTTP. ATP + dTDP <=> ADP + dTTP (R02093, EC 2.7.4.6). Catalysed by nucleoside-diphosphate kinase: ndk.

## Pyrimidine ribonucleotide biosynthesis, UMP => UDP/UTP,CDP/CTP (module M00052, complete in this genome)
Step 1: UMP <=> UDP. ATP + UMP <=> ADP + UDP (R00158, EC 2.7.4.22). Catalysed by uridylate kinase: pyrH (BZ21_2314).
Step 2: UDP <=> UTP. ATP + UDP <=> ADP + UTP (R00156, EC 2.7.4.6). Catalysed by nucleoside-diphosphate kinase: ndk.
Step 3: UTP => CTP. ATP + UTP + Ammonia <=> ADP + Orthophosphate + CTP (R00571, EC 6.3.4.2). Catalysed by CTP synthase: pyrG (BZ21_4137). Alternatively: ATP + UTP + L-Glutamine + H2O <=> ADP + Orthophosphate + CTP + L-Glutamate (R00573, EC 6.3.4.2). Catalysed by CTP synthase: pyrG.
Step 4: CTP <=> CDP. ATP + CDP <=> ADP + CTP (R00570, EC 2.7.4.6). Catalysed by nucleoside-diphosphate kinase: ndk.

## Deoxyribonucleotide biosynthesis, ADP/GDP/CDP/UDP => dATP/dGTP/dCTP/dUTP (module M00053, complete in this genome)
Step 1: ADP => dADP. dADP + Thioredoxin disulfide + H2O <=> Thioredoxin + ADP (R02017, EC 1.17.4.1). Catalysed by ribonucleoside-diphosphate reductase alpha chain: BZ21_2263, BZ21_522; ribonucleoside-diphosphate reductase beta chain: BZ21_2264, nrdB.
Step 2: dADP => dATP. ATP + dADP <=> ADP + dATP (R01137, EC 2.7.4.6). Catalysed by nucleoside-diphosphate kinase: ndk.
Step 3: New starting compound: GDP => dGDP. dGDP + Thioredoxin disulfide + H2O <=> GDP + Thioredoxin (R02019, EC 1.17.4.1). Catalysed by ribonucleoside-diphosphate reductase alpha chain: BZ21_2263, BZ21_522; ribonucleoside-diphosphate reductase beta chain: BZ21_2264, nrdB.
Step 4: dGDP => dGTP. ATP + dGDP <=> ADP + dGTP (R01857, EC 2.7.4.6). Catalysed by nucleoside-diphosphate kinase: ndk.
Step 5: New starting compound: CDP => dCDP. dCDP + Thioredoxin disulfide + H2O <=> Thioredoxin + CDP (R02024, EC 1.17.4.1). Catalysed by ribonucleoside-diphosphate reductase alpha chain: BZ21_2263, BZ21_522; ribonucleoside-diphosphate reductase beta chain: BZ21_2264, nrdB.
Step 6: dCDP <=> dCTP. ATP + dCDP <=> ADP + dCTP (R02326, EC 2.7.4.6). Catalysed by nucleoside-diphosphate kinase: ndk.
Step 7: New starting compound: UDP => dUDP. Reaction R02018 (BZ21_2263, BZ21_522, BZ21_2264, nrdB), as in step 1 of module M00938.
Step 8: dUDP <=> dUTP. Reaction R02331 (ndk), as in step 2 of module M00938.

## Further reactions
3-Oxopropanoate => 3-Hydroxypropanoate. 3-Hydroxypropanoate + NADP+ <=> 3-Oxopropanoate + NADPH + H+ (R09289, EC 1.1.1.-). Catalysed by 3-hydroxy acid dehydrogenase / malonic semialdehyde reductase: ydfG (BZ21_1476).
Uracil => UMP. UMP + Diphosphate <=> Uracil + 5-Phospho-alpha-D-ribose 1-diphosphate (R00966, EC 2.4.2.9). Catalysed by uracil phosphoribosyltransferase: upp (BZ21_2098).
UMP => Uridine. UMP + H2O <=> Uridine + Orthophosphate (R00963, EC 3.1.3.5, 3.1.3.-). Catalysed by 5'-nucleotidase: BZ21_372; 5'/3'-nucleotidase: surE (BZ21_4156); pyrimidine 5'-nucleotidase: BZ21_1499; 5'-nucleotidase / UDP-sugar diphosphatase: BZ21_263.
Uridine => UMP. ATP + Uridine <=> ADP + UMP (R00964, EC 2.7.1.48). Catalysed by uridine kinase: udk (BZ21_874).
UMP => Uracil. UMP + H2O <=> Uracil + D-Ribose 5-phosphate (R12955, EC 3.2.2.10). Catalysed by pyrimidine/purine-5'-nucleotide nucleosidase: BZ21_2327.
Uridine => UMP. UTP + Uridine <=> UDP + UMP (R00967). Catalysed by uridine kinase: udk.
Uridine => UMP. GTP + Uridine <=> GDP + UMP (R00968, EC 2.7.1.48). Catalysed by uridine kinase: udk.
Uridine => UMP. ITP + Uridine <=> IDP + UMP (R00970). Catalysed by uridine kinase: udk.
Uridine <=> Uracil. Uridine + Orthophosphate <=> Uracil + alpha-D-Ribose 1-phosphate (R01876, EC 2.4.2.2, 2.4.2.3). Catalysed by uridine phosphorylase: udp (BZ21_3607); purine/pyrimidine-nucleoside phosphorylase: BZ21_156.
Uridine => UMP. dGTP + Uridine <=> dGDP + UMP (R01880). Catalysed by uridine kinase: udk.
Uridine => UMP. dTTP + Uridine <=> dTDP + UMP (R02097). Catalysed by uridine kinase: udk.
Uridine => UMP. dCTP + Uridine <=> dCDP + UMP (R02327). Catalysed by uridine kinase: udk.
Uridine => UMP. dUTP + Uridine <=> dUDP + UMP (R02332). Catalysed by uridine kinase: udk.
dUMP => dUDP. ATP + dUMP <=> ADP + dUDP (R02098, EC 2.7.4.9). Catalysed by dTMP kinase: tmk.
dUMP => Deoxyuridine. dUMP + H2O <=> Deoxyuridine + Orthophosphate (R02102, EC 3.1.3.5, 3.1.3.89, 3.1.3.-). Catalysed by 5'-nucleotidase: BZ21_372; 5'/3'-nucleotidase: surE; 5'-deoxynucleotidase: BZ21_1886; pyrimidine 5'-nucleotidase: BZ21_1499; 5'-nucleotidase / UDP-sugar diphosphatase: BZ21_263.
Deoxyuridine => dUMP. ATP + Deoxyuridine <=> ADP + dUMP (R02099, EC 2.7.1.21). Catalysed by thymidine kinase: BZ21_1383.
Deoxyuridine <=> Uracil. Deoxyuridine + Orthophosphate <=> Uracil + 2-Deoxy-D-ribose 1-phosphate (R02484, EC 2.4.2.3, 2.4.2.4). Catalysed by uridine phosphorylase: udp; thymidine phosphorylase: deoA (BZ21_3962).
dTMP => Thymidine. dTMP + H2O <=> Thymidine + Orthophosphate (R01569, EC 3.1.3.5, 3.1.3.89, 3.1.3.-). Catalysed by 5'-nucleotidase: BZ21_372; 5'/3'-nucleotidase: surE; 5'-deoxynucleotidase: BZ21_1886; pyrimidine 5'-nucleotidase: BZ21_1499; 5'-nucleotidase / UDP-sugar diphosphatase: BZ21_263.
Thymidine => dTMP. ATP + Thymidine <=> ADP + dTMP (R01567, EC 2.7.1.21). Catalysed by thymidine kinase: BZ21_1383.
dTMP => Thymine. dTMP + H2O <=> Thymine + 2-Deoxy-D-ribose 1-phosphate (R12956, EC 3.2.2.10). Catalysed by pyrimidine/purine-5'-nucleotide nucleosidase: BZ21_2327.
Thymidine <=> Thymine + 2-Deoxy-D-ribose 1-phosphate. Thymidine + Orthophosphate <=> Thymine + 2-Deoxy-D-ribose 1-phosphate (R01570, EC 2.4.2.2, 2.4.2.4). Catalysed by thymidine phosphorylase: deoA; purine/pyrimidine-nucleoside phosphorylase: BZ21_156.
dTTP => dTMP. dTTP + H2O <=> dTMP + Diphosphate (R11323, EC 3.6.1.9, 3.6.1.-). Catalysed by nucleoside triphosphate diphosphatase: mazG (BZ21_4136); nucleoside triphosphate pyrophosphatase: maf (BZ21_2889).
UTP => UMP. UTP + H2O <=> UMP + Diphosphate (R00662, EC 3.6.1.9, 3.6.1.-). Catalysed by nucleoside triphosphate diphosphatase: mazG; nucleoside triphosphate pyrophosphatase: maf; UTP pyrophosphatase: BZ21_2795.
UTP => dUTP. UTP + Formate <=> dUTP + CO2 + H2O (R11635, EC 1.1.98.6). Catalysed by ribonucleoside-triphosphate reductase (formate): nrdD (BZ21_3896).
CTP => CMP. CTP + H2O <=> CMP + Diphosphate (R00515, EC 3.6.1.65, 3.6.1.9, 3.6.1.-). Catalysed by nucleoside triphosphate diphosphatase: mazG; nucleoside triphosphate pyrophosphatase: maf; (d)CTP diphosphatase: nudG (BZ21_1373).
CMP => Cytosine. CMP + H2O <=> Cytosine + D-Ribose 5-phosphate (R00510, EC 3.2.2.10). Catalysed by pyrimidine/purine-5'-nucleotide nucleosidase: BZ21_2327.
Cytosine => Uracil. Cytosine + H2O <=> Uracil + Ammonia (R00974, EC 3.5.4.1). Catalysed by cytosine/creatinine deaminase: BZ21_3072.
Cytosine <=> Cytidine. Cytidine + Orthophosphate <=> Cytosine + alpha-D-Ribose 1-phosphate (R02296, EC 2.4.2.2). Catalysed by purine/pyrimidine-nucleoside phosphorylase: BZ21_156.
Cytidine => CMP. ATP + Cytidine <=> ADP + CMP (R00513, EC 2.7.1.48). Catalysed by uridine kinase: udk.
CMP => Cytidine. CMP + H2O <=> Cytidine + Orthophosphate (R00511, EC 3.1.3.5, 3.1.3.-). Catalysed by 5'-nucleotidase: BZ21_372; 5'/3'-nucleotidase: surE; pyrimidine 5'-nucleotidase: BZ21_1499; 5'-nucleotidase / UDP-sugar diphosphatase: BZ21_263.
Cytidine => CMP. UTP + Cytidine <=> UDP + CMP (R00516). Catalysed by uridine kinase: udk.
CMP <=> CDP. ATP + CMP <=> ADP + CDP (R00512, EC 2.7.4.25). Catalysed by CMP/dCMP kinase: cmk (BZ21_693).
dCTP => dCMP. dCTP + H2O <=> dCMP + Diphosphate (R01668, EC 3.6.1.65). Catalysed by (d)CTP diphosphatase: nudG.
dCMP => Deoxycytidine. dCMP + H2O <=> Deoxycytidine + Orthophosphate (R01664, EC 3.1.3.5, 3.1.3.89, 3.1.3.-). Catalysed by 5'-nucleotidase: BZ21_372; 5'/3'-nucleotidase: surE; 5'-deoxynucleotidase: BZ21_1886; pyrimidine 5'-nucleotidase: BZ21_1499; 5'-nucleotidase / UDP-sugar diphosphatase: BZ21_263.
dCMP <=> dCDP. ATP + dCMP <=> ADP + dCDP (R01665, EC 2.7.4.25). Catalysed by CMP/dCMP kinase: cmk.
2'-Deoxy-5-hydroxymethylcytidine-5'-diphosphate => 2'-Deoxy-5-hydroxymethylcytidine-5'-triphosphate. 2'-Deoxy-5-hydroxymethylcytidine-5'-diphosphate + ATP <=> 2'-Deoxy-5-hydroxymethylcytidine-5'-triphosphate + ADP (R00139, EC 2.7.4.6). Catalysed by nucleoside-diphosphate kinase: ndk.
Deoxycytidine => Deoxyuridine. Deoxycytidine + H2O <=> Deoxyuridine + Ammonia (R02485, EC 3.5.4.5). Catalysed by cytidine deaminase: cdd (BZ21_865).
dCTP => dUTP. dCTP + H2O <=> dUTP + Ammonia (R02325, EC 3.5.4.13). Catalysed by dCTP deaminase: dcd (BZ21_875).
Cytidine => CMP. GTP + Cytidine <=> GDP + CMP (R00517, EC 2.7.1.48). Catalysed by uridine kinase: udk.
Cytidine => CMP. dATP + Cytidine <=> dADP + CMP (R01548). Catalysed by uridine kinase: udk.
Cytidine => Uridine. Cytidine + H2O <=> Uridine + Ammonia (R01878, EC 3.5.4.5). Catalysed by cytidine deaminase: cdd.
Cytidine => CMP. dGTP + Cytidine <=> dGDP + CMP (R02091). Catalysed by uridine kinase: udk.
Cytidine => CMP. dCTP + Cytidine <=> dCDP + CMP (R02371). Catalysed by uridine kinase: udk.
Cytidine => CMP. dUTP + Cytidine <=> dUDP + CMP (R02372). Catalysed by uridine kinase: udk.
CTP => dCTP. CTP + Formate <=> dCTP + CO2 + H2O (R11636, EC 1.1.98.6). Catalysed by ribonucleoside-triphosphate reductase (formate): nrdD.
5-Methylcytosine => Thymine. 5-Methylcytosine + H2O <=> Thymine + Ammonia (R01411, EC 3.5.4.1). Catalysed by cytosine/creatinine deaminase: BZ21_3072.
2',3'-Cyclic UMP => 3'-UMP. 2',3'-Cyclic UMP + H2O <=> 3'-UMP (R03538, EC 3.1.4.16). Catalysed by 2',3'-cyclic-nucleotide 2'-phosphodiesterase / 3'-nucleotidase: cpdB (BZ21_3820).
3'-UMP => Uridine. 3'-UMP + H2O <=> Uridine + Orthophosphate (R01877, EC 3.1.3.6). Catalysed by 2',3'-cyclic-nucleotide 2'-phosphodiesterase / 3'-nucleotidase: cpdB; 5'/3'-nucleotidase: surE.
2',3'-Cyclic CMP => 3'-CMP. 2',3'-Cyclic CMP + H2O <=> 3'-CMP (R03929, EC 3.1.4.16). Catalysed by 2',3'-cyclic-nucleotide 2'-phosphodiesterase / 3'-nucleotidase: cpdB.
3'-CMP => Cytidine. 3'-CMP + H2O <=> Cytidine + Orthophosphate (R02370, EC 3.1.3.6). Catalysed by 2',3'-cyclic-nucleotide 2'-phosphodiesterase / 3'-nucleotidase: cpdB; 5'/3'-nucleotidase: surE.

## Modules complete in this genome
De novo pyrimidine biosynthesis, glutamine (+ PRPP) => UMP (M00051)
Pyrimidine ribonucleotide biosynthesis, UMP => UDP/UTP,CDP/CTP (M00052)
Deoxyribonucleotide biosynthesis, ADP/GDP/CDP/UDP => dATP/dGTP/dCTP/dUTP (M00053)
Pyrimidine deoxyribonucleotide biosynthesis, UDP => dTTP (M00938)
